KBase model GCF_000227665.2: Lipopolysaccharide Biosynthesis / Recycling
Organism: Thiomicrospira aerophila AL3
10 reactions.
The model file names no subsystems; reactions are grouped by the subsystem or pathway that their identifiers have in BiGG, VMH, KEGG or MetaCyc, so a group may be only a fragment of its pathway.

1. LPS heptose kinase I (LPS core synthesis) (rxn08708_c0)
   ATP + heptosyl-heptosyl-kdo2-lipidA => ADP + 4 H+ + phospho-heptosyl-heptosyl-kdo2-lipidA  (cytosol)

2. heptosyltransferase III (LPS core synthesis) (rxn08712_c0)
   ADP-L-glycero-D-manno-heptose + phospho-heptosyl-heptosyl-kdo2-lipidA => ADP + heptosyl-phospho-heptosyl-heptosyl-kdo2-lipidA  (cytosol)

3. LPS heptose kinase II (LPS core synthesis) (rxn08709_c0)
   ATP + heptosyl-phospho-heptosyl-heptosyl-kdo2-lipidA => ADP + H+ + phospho-heptosyl-phospho-heptosyl-heptosyl-kdo2-lipidA  (cytosol)

4. 3-deoxy-D-manno-octulosonic acid transferase III (LPS core biosynthesis) (rxn08954_c0)
   CMP-KDO + phospho-heptosyl-phospho-heptosyl-heptosyl-kdo2-lipidA => CMP + H+ + kdo-phospho-heptosyl-phospho-heptosyl-heptosyl-kdo2-lipidA  (cytosol)

5. rhamnosyltransferase I (LPS core biosynthesis) (rxn09225_c0)
   4 H+ + dTDP-rhamnose + kdo-phospho-heptosyl-phospho-heptosyl-heptosyl-kdo2-lipidA => dTDP + inner core oligosaccharide lipid A  (cytosol)

6. glucosyltransferase I (LPS core synthesis) (rxn08618_c0)
   UDP-glucose + inner core oligosaccharide lipid A => UDP + 4 H+ + glucosyl-inner core oligosaccharide lipid A  (cytosol)

7. galactosyltransferase I (LPS core synthesis) (rxn08583_c0)
   UDP-glucose + glucosyl-inner core oligosaccharide lipid A => UDP + galactosyl-glucosyl-inner core oligosaccharide lipid A  (cytosol)

8. glucosyltransferase II (LPS core synthesis) (rxn08619_c0)
   UDP-glucose + galactosyl-glucosyl-inner core oligosaccharide lipid A => UDP + glucosyl-galactosyl-glucosyl-inner core oligosaccharide lipid A  (cytosol)

9. glucosyltransferase III (LPS core synthesis) (rxn08620_c0)
   UDP-glucose + glucosyl-galactosyl-glucosyl-inner core oligosaccharide lipid A => UDP + glucosyl-glucosyl-galactosyl-glucosyl-inner core oligosaccharide lipid A  (cytosol)

10. heptosyltransferase IV (LPS core synthesis) (rxn08713_c0)
   ADP-L-glycero-D-manno-heptose + glucosyl-glucosyl-galactosyl-glucosyl-inner core oligosaccharide lipid A => ADP + core oligosaccharide lipid A  (cytosol)